Vitamin B6 metabolism in Corynebacterium diphtheriae
Subsystem of 1717.498 (emmamglass/PATHGENN), a genome-scale metabolic model of Corynebacterium diphtheriae. It holds 7 reactions and 4 genes.
The model file names no subsystems; reactions are grouped by the subsystem or pathway that their identifiers have in BiGG, VMH, KEGG or MetaCyc, so a group may be only a fragment of its pathway.
The model names genes by KEGG entries, such as cdd:CDCE8392_0720. These are probably homologs, not this organism's own genes.

1. O-Phospho-4-hydroxy-L-threonine:2-oxoglutarate aminotransferase (rxn03445_c), EC 2.6.1.52
   4-(Phosphonooxy)-threonine + 2-Oxoglutarate <-> 2-Oxo-3-hydroxy-4-phosphobutanoate + L-Glutamate  (cytosol)
   Genes: cdd:CDCE8392_0720

2. NAD-dependent threonine 4-phosphate dehydrogenase (rxn03951_c), EC 1.1.1.262
   NAD + 4-(Phosphonooxy)-threonine <-> 2-Amino-3-oxo-4-phosphonooxybutyrate + NADH + H+  (cytosol)
   Genes: rhj:HZY79_12550

3. rxn05116 (rxn05116_c)
   H+ + 2-Amino-3-oxo-4-phosphonooxybutyrate -> 3-Amino-2-oxopropyl phosphate + CO2  (cytosol)
   Genes: rhj:HZY79_12550

4. Rxnbwi-11.D (rxn38691_c), EC 2.7.1.35
   Pyridoxal + ATP <-> Pyridoxal phosphate + ADP + H+  (cytosol)
   Genes: cdp:CD241_1647

5. 2.7.1.35 (Plastidal) (rxn38692_c), EC 2.7.1.-
   Pyridoxol + ATP <-> Pyridoxine phosphate + ADP + H+  (cytosol)
   Genes: cdp:CD241_1647

6. 2.7.1.35 (Plastidal) (rxn38694_c)
   PM + ATP <-> Pyridoxamine phosphate + ADP + H+  (cytosol)
   Genes: cdp:CD241_1647

7. O-Phospho-4-hydroxy-L-threonine phospho-lyase (adding water) (rxn03446_c), EC 4.2.3.1
   H2O + 4-(Phosphonooxy)-threonine -> 4-Hydroxy-L-threonine + Phosphate  (cytosol)
   Genes: cdd:CDCE8392_1559